Benzoxazinoid biosynthesis in Corynebacterium diphtheriae (strain 241)
Subsystem of Path2Models BMID000000142050, a genome-scale metabolic model of Corynebacterium diphtheriae (strain 241). It holds 1 reaction and 2 genes.
The model assigns no subsystems; reactions are grouped by the KEGG pathway of their KEGG reaction, so a group may be only a fragment of its pathway. Arrows are two-way because the pipeline did not curate directions.

1. (1S,2R)-1-C-(indol-3-yl)glycerol 3-phosphate D-glyceraldehyde-3-phosphate-lyase (MNXR5141_i), EC 4.1.2.8, 4.2.1.20
   indole + D-glyceraldehyde 3-phosphate <-> (1S,2R)-1-C-(indol-3-yl)glycerol 3-phosphate(2-)  (intracellular)
   Genes: CD241_2240 or MetaCyc_GHE3_2298_MONOMER